One subsystem of DF (cumbof/muODE), a genome-scale metabolic model of an organism or community that the file does not name: 39 reactions and 2 genes.

1. Butanoate:CoA ligase (AMP-forming), EC 6.2.1.2, 6.2.1.3
   ATP + CoA + Butyrate => PPi + H+ + AMP + Butyryl-CoA  (cytosol)
   Genes: CP102279_1_1815

2. Palmitate:CoA ligase (AMP-forming), EC 6.2.1.2, 6.2.1.3
   ATP + CoA + Palmitate => PPi + H+ + AMP + Palmitoyl-CoA  (cytosol)
   Genes: CP102279_1_1815

3. acyl-CoA oxidase (hexadecanoyl-CoA), peroxisomal, EC 1.3.3.6
   O2 + Palmitoyl-CoA => H2O2 + (2E)-Hexadecenoyl-CoA  (cytosol)
   Genes: CP102279_1_2874

4. Ferulate:CoA ligase (AMP-forming), EC 6.2.1.34
   ATP + CoA + Ferulate => PPi + H+ + AMP + Feruloyl-CoA  (cytosol)
   Genes: CP102279_1_1815

5. FACOAL140(ISO), EC 6.2.1.2, 6.2.1.3
   ATP + CoA + fa1 => PPi + AMP + fa1coa  (cytosol)
   Genes: CP102279_1_1815

6. FACOAL150(anteiso), EC 6.2.1.2, 6.2.1.3
   ATP + CoA + fa4 => PPi + AMP + fa4coa  (cytosol)
   Genes: CP102279_1_1815

7. FACOAL150(ISO), EC 6.2.1.2, 6.2.1.3
   ATP + CoA + fa3 => PPi + AMP + fa3coa  (cytosol)
   Genes: CP102279_1_1815

8. FACOAL160(ISO), EC 6.2.1.2, 6.2.1.3
   ATP + CoA + fa6 => PPi + AMP + fa6coa  (cytosol)
   Genes: CP102279_1_1815

9. FACOAL170(anteiso), EC 6.2.1.2, 6.2.1.3
   ATP + CoA + fa12 => PPi + AMP + fa12coa  (cytosol)
   Genes: CP102279_1_1815

10. FACOAL170(ISO), EC 6.2.1.2, 6.2.1.3
   ATP + CoA + fa11 => PPi + AMP + fa11coa  (cytosol)
   Genes: CP102279_1_1815

11. acyl-coenzyme A ligase, EC 6.2.1.2, 6.2.1.3
   ATP + CoA + Myristic acid => PPi + H+ + AMP + Myristoyl-CoA  (cytosol)
   Genes: CP102279_1_1815

12. acyl-CoA oxidase, EC 1.3.3.6
   O2 + Myristoyl-CoA => H2O2 + (2E)-Tetradecenoyl-CoA  (cytosol)
   Genes: CP102279_1_2874

13. fatty-acid-CoA ligase (decanoate transport via vectoral Co-A coupling), EC 6.2.1.2, 6.2.1.3
   ATP [cytosol] + CoA [cytosol] + H+ [extracellular space] + Decanoate [extracellular space] => PPi [cytosol] + 2 H+ [cytosol] + AMP [cytosol] + Decanoyl-CoA [cytosol]
   Genes: CP102279_1_1815

14. acyl-CoA oxidase (decanoyl-CoA), peroxisomal, EC 1.3.3.6
   O2 + Decanoyl-CoA => H2O2 + (2E)-Decenoyl-CoA  (cytosol)
   Genes: CP102279_1_2874

15. fatty-acid-CoA ligase (dodecanoate transport via vectoral Co-A coupling), EC 6.2.1.2, 6.2.1.3
   ATP [cytosol] + CoA [cytosol] + H+ [extracellular space] + ddca [extracellular space] => PPi [cytosol] + 2 H+ [cytosol] + AMP [cytosol] + Lauroyl-CoA [cytosol]
   Genes: CP102279_1_1815

16. acyl-CoA oxidase (dodecanoyl-CoA), peroxisomal, EC 1.3.3.6
   O2 + Lauroyl-CoA => H2O2 + (2E)-Dodecenoyl-CoA  (cytosol)
   Genes: CP102279_1_2874

17. fatty-acid-CoA ligase (tetradecanoate transport via vectoral Co-A coupling), EC 6.2.1.2, 6.2.1.3
   ATP [cytosol] + CoA [cytosol] + H+ [extracellular space] + Myristic acid [extracellular space] => PPi [cytosol] + 2 H+ [cytosol] + AMP [cytosol] + Myristoyl-CoA [cytosol]
   Genes: CP102279_1_1815

18. fatty-acid-CoA ligase (tetradecenoate transport via vectoral Co-A coupling), EC 6.2.1.2, 6.2.1.3
   ATP [cytosol] + CoA [cytosol] + H+ [extracellular space] + tetradecenoate [extracellular space] => PPi [cytosol] + H+ [cytosol] + AMP [cytosol] + Tetradecenoyl-CoA [cytosol]
   Genes: CP102279_1_1815

19. fatty-acid-CoA ligase (hexadecanoate transport via vectoral Co-A coupling), EC 6.2.1.2, 6.2.1.3
   ATP [cytosol] + CoA [cytosol] + H+ [extracellular space] + Palmitate [extracellular space] => PPi [cytosol] + 2 H+ [cytosol] + AMP [cytosol] + Palmitoyl-CoA [cytosol]
   Genes: CP102279_1_1815

20. fatty-acid-CoA ligase (hexadecenoate transport via vectoral Co-A coupling), EC 6.2.1.2, 6.2.1.3
   ATP [cytosol] + CoA [cytosol] + H+ [extracellular space] + hexadecenoate [extracellular space] => PPi [cytosol] + H+ [cytosol] + AMP [cytosol] + Hexadecenoyl-CoA [cytosol]
   Genes: CP102279_1_1815

21. fatty-acid-CoA ligase (octadecanoate transport via vectoral Co-A coupling), EC 6.2.1.2, 6.2.1.3
   ATP [cytosol] + CoA [cytosol] + H+ [extracellular space] + ocdca [extracellular space] => PPi [cytosol] + 2 H+ [cytosol] + AMP [cytosol] + strcoa [cytosol]
   Genes: CP102279_1_1815

22. acyl-CoA oxidase (octadecanoyl-CoA), peroxisomal, EC 1.3.3.6
   H+ + O2 + strcoa => H2O2 + (2E)-Octadecenoyl-CoA  (cytosol)
   Genes: CP102279_1_2874

23. fatty-acid-CoA ligase (octadecenoate transport via vectoral Co-A coupling), EC 6.2.1.2, 6.2.1.3
   ATP [cytosol] + CoA [cytosol] + H+ [extracellular space] + octadecenoate [extracellular space] => PPi [cytosol] + H+ [cytosol] + AMP [cytosol] + Octadecenoyl-CoA [cytosol]
   Genes: CP102279_1_1815

24. fatty-acid-CoA ligase (hexanoate transport via vectoral Co-A coupling), EC 6.2.1.2, 6.2.1.3
   ATP [cytosol] + CoA [cytosol] + H+ [extracellular space] + Hexanoate [extracellular space] => PPi [cytosol] + 2 H+ [cytosol] + AMP [cytosol] + Hexanoyl-CoA [cytosol]
   Genes: CP102279_1_1815

25. fatty-acid-CoA ligase (octanoate transport via vectoral Co-A coupling), EC 6.2.1.2, 6.2.1.3
   ATP [cytosol] + CoA [cytosol] + H+ [extracellular space] + octanoate [extracellular space] => PPi [cytosol] + 2 H+ [cytosol] + AMP [cytosol] + Octanoyl-CoA [cytosol]
   Genes: CP102279_1_1815

26. octanoyl-CoA ligase, EC 6.2.1.2, 6.2.1.3
   ATP + CoA + octanoate => PPi + H+ + AMP + Octanoyl-CoA  (cytosol)
   Genes: CP102279_1_1815

27. fatty-acid--CoA ligase (octadecynoate), EC 6.2.1.2, 6.2.1.3
   ATP + CoA + octadecynoate => PPi + AMP + Octadecynoyl-CoA  (cytosol)
   Genes: CP102279_1_1815

28. acyl-coenzyme A ligase, EC 6.2.1.2, 6.2.1.3
   ATP + CoA + ocdca => PPi + H+ + AMP + strcoa  (cytosol)
   Genes: CP102279_1_1815

29. acyl-coenzyme A ligase, EC 6.2.1.2, 6.2.1.3
   ATP + CoA + ddca => PPi + H+ + AMP + Lauroyl-CoA  (cytosol)
   Genes: CP102279_1_1815

30. fatty-acid--CoA ligase (decanoate), peroxisomal, EC 6.2.1.2, 6.2.1.3
   ATP + CoA + Decanoate => PPi + H+ + AMP + Decanoyl-CoA  (cytosol)
   Genes: CP102279_1_1815

31. fatty-acid--CoA ligase (Iso-C16:1), EC 6.2.1.2, 6.2.1.3
   ATP + CoA + Fatty acid (Iso-C16:1) <=> PPi + H+ + AMP + Iso-C16:1 CoA  (cytosol)
   Genes: CP102279_1_1815

32. fatty-acid--CoA ligase (anteiso-C17:1), EC 6.2.1.2, 6.2.1.3
   ATP + CoA + Fatty acid (Anteiso-C17:1) <=> PPi + H+ + AMP + Anteiso-C17:1 CoA  (cytosol)
   Genes: CP102279_1_1815

33. fatty-acid--CoA ligase (Iso-C17:1), EC 6.2.1.2, 6.2.1.3
   ATP + CoA + Fatty acid (Iso-C17:1) <=> PPi + H+ + AMP + Iso-C17:1 CoA  (cytosol)
   Genes: CP102279_1_1815

34. fatty-acid--CoA ligase (Iso-C14:0), EC 6.2.1.2, 6.2.1.3
   ATP + CoA + fa1 => PPi + AMP + Iso-C14:0 CoA  (cytosol)
   Genes: CP102279_1_1815

35. fatty-acid--CoA ligase (anteiso-C15:0), EC 6.2.1.2, 6.2.1.3
   ATP + CoA + fa4 => PPi + AMP + Anteiso-C15:0 CoA  (cytosol)
   Genes: CP102279_1_1815

36. fatty-acid--CoA ligase (Iso-C15:0), EC 6.2.1.2, 6.2.1.3
   ATP + CoA + fa3 => PPi + AMP + Iso-C15:0 CoA  (cytosol)
   Genes: CP102279_1_1815

37. fatty-acid--CoA ligase (Iso-C16:0), EC 6.2.1.2, 6.2.1.3
   ATP + CoA + fa6 => PPi + AMP + Iso-C16:0 CoA  (cytosol)
   Genes: CP102279_1_1815

38. fatty-acid--CoA ligase (Iso-C17:0), EC 6.2.1.2, 6.2.1.3
   ATP + CoA + fa11 => PPi + AMP + Iso-C17:0 CoA  (cytosol)
   Genes: CP102279_1_1815

39. acyl coa transferase (c18:1(c9)), EC 6.2.1.2, 6.2.1.3
   ATP + CoA + Oleate => PPi + H+ + AMP + cis-octadec-9-enoyl-coa  (cytosol)
   Genes: CP102279_1_1815

Genes: CP102279_1_1815, CP102279_1_2874

Subsystem: 6-gingerol analog biosynthesis (engineered)